data_sd07 (SysBioInra/RBApy): Glyoxylate and dicarboxylate metabolism
Organism: Synechocystis sp. PCC 6803
16 reactions and 20 genes.

1. 2-dehydro-3-deoxy-phosphogluconate aldolase, EC 4.1.2.14
   4-Hydroxy-2-oxoglutarate <=> Pyruvate + Glyoxylate  (cytosplasm)
   Genes: sll0107

2. glyoxalate carboligase, EC 4.1.1.47
   H+ + 2 Glyoxylate => CO2 + 2-Hydroxy-3-oxopropanoate  (cytosplasm)
   Genes: sll1981 and slr2088 and sll0065

3. tartronate semialdehyde reductase, EC 1.1.1.60
   H+ + Nicotinamide adenine dinucleotide - reduced + 2-Hydroxy-3-oxopropanoate <=> Nicotinamide adenine dinucleotide + (R)-Glycerate  (cytosplasm)
   Genes: slr0229

4. glycerate kinase, EC 2.7.1.31
   ATP + (R)-Glycerate => ADP + H+ + 3-Phospho-D-glycerate  (cytosplasm)
   Genes: slr1840

5. serine-glyoxilate aminotransferase, EC 2.6.1.45
   Glyoxylate + L-Serine <=> Glycine + Hydroxypyruvate  (cytosplasm)
   Genes: sll1559

6. serine-glyoxilate aminotransferase(2), EC 2.6.1.45
   L-Alanine + Glyoxylate <=> Pyruvate + Glycine  (cytosplasm)
   Genes: sll1559

7. hydroxypyruvate reductase (NADH), EC 1.1.1.81
   H+ + Nicotinamide adenine dinucleotide - reduced + Hydroxypyruvate => Nicotinamide adenine dinucleotide + (R)-Glycerate  (cytosplasm)
   Genes: sll1908 or slr1556

8. glyoxylate dehydrogenase, EC 1.2.3.5
   O2 + H2O + Glyoxylate <=> H+ + Hydrogen peroxide + Oxalate  (cytosplasm)
   Genes: sll1556

9. oxalate decarboxylase, EC 4.1.1.2
   H+ + Oxalate => CO2 + Formate  (cytosplasm)
   Genes: sll1358

10. Formate Dehydrogenase (ferrocytochrome c6) (periplasm), EC 1.2.2.1
   2 Ferricytochrome c6 [periplasm] + Formate [cytosplasm] => H+ [cytosplasm] + CO2 [cytosplasm] + 2 Ferrocytochrome c6 [periplasm]
   Genes: sll1359

11. methylenetetrahydrofolate dehydrogenase (NADP), EC 1.5.1.5
   Nicotinamide adenine dinucleotide phosphate + 5,10-Methylenetetrahydrofolate => Nicotinamide adenine dinucleotide phosphate - reduced + 5,10-Methenyltetrahydrofolate  (cytosplasm)
   Genes: sll0753

12. methenyltetrahydrofolate cyclohydrolase, EC 3.5.4.9
   H2O + 5,10-Methenyltetrahydrofolate <=> H+ + 10-Formyltetrahydrofolate  (cytosplasm)
   Genes: sll0753

13. formyltetrahydrofolate deformylase, EC 3.5.1.10
   H2O + 10-Formyltetrahydrofolate => H+ + 5,6,7,8-Tetrahydrofolate + Formate  (cytosplasm)
   Genes: sll0070

14. Phosphoglycolate phosphatase, EC 3.1.3.18
   H2O + 2-Phosphoglycolate => Phosphate + Glycolate  (cytosplasm)
   Genes: (sll1349) or (slr0458)

15. Glycolate oxidase, EC 1.1.3.15
   O2 + Glycolate => Hydrogen peroxide + Glyoxylate  (cytosplasm)
   Genes: (sll0404 or Slr0806) and sll1189 and sll1831

16. Glycolate oxidase (nadh), EC 1.1.99.14
   Nicotinamide adenine dinucleotide + Glycolate => H+ + Nicotinamide adenine dinucleotide - reduced + Glyoxylate  (cytosplasm)
   Genes: (sll0404 or Slr0806) and sll1189 and sll1831